Path2Models BMID000000141872: Glycolysis / Gluconeogenesis
Organism: Burkholderia sp. YI23
41 reactions and 59 genes.
The model assigns no subsystems; reactions are grouped by the KEGG pathway of their KEGG reaction, so a group may be only a fragment of its pathway. Arrows are two-way because the pipeline did not curate directions.

1. D-fructose-1,6-bisphosphate D-glyceraldehyde-3-phosphate-lyase (glycerone-phosphate-forming) (MNXR2184_i), EC 4.1.2.13
   D-fructofuranose 1,6-bisphosphate(4-) <=> D-glyceraldehyde 3-phosphate + glycerone phosphate  (intracellular)
   Genes: BYI23_A004700 or BYI23_B014360 or BYI23_D009890

2. D-glyceraldehyde-3-phosphate:NAD+ oxidoreductase (phosphorylating) (MNXR2549_i), EC 1.2.1.12, 1.2.1.13, 1.2.1.59
   H(+) + NADH(2-) + 3-phosphonato-D-glyceroyl phosphate(4-) <=> D-glyceraldehyde 3-phosphate + NAD(+) + phosphate  (intracellular)
   Genes: BYI23_A022110

3. D-glyceraldehyde-3-phosphate aldose-ketose-isomerase (MNXR5115_i), EC 5.3.1.1
   glycerone phosphate <=> D-glyceraldehyde 3-phosphate  (intracellular)
   Genes: BYI23_A017030

4. D-glyceraldehyde-3-phosphate:NADP+ oxidoreductase (phosphorylating) (MNXR2550_i), EC 1.2.1.13, 1.2.1.59
   H(+) + 3-phosphonato-D-glyceroyl phosphate(4-) + NADPH <=> NADP(+) + D-glyceraldehyde 3-phosphate + phosphate  (intracellular)
   Genes: BYI23_A022110

5. Acetaldehyde:NADP+ oxidoreductase (MNXR658_i), EC 1.2.1.3, 1.2.1.4, 1.2.1.5
   H2O + NADP(+) + acetaldehyde <=> 2 H(+) + acetate + NADPH  (intracellular)
   Genes: BYI23_A020160 or BYI23_B006940

6. Acetaldehyde:NAD+ oxidoreductase (MNXR657_i), EC 1.17.1.4, 1.2.1.18, 1.2.1.19, 1.2.1.21, 1.2.1.22, 1.2.1.24, 1.2.1.28, 1.2.1.3, 1.2.1.31, 1.2.1.32, 1.2.1.36, 1.2.1.39, 1.2.1.41, 1.2.1.46, 1.2.1.47, 1.2.1.48, 1.2.1.5, 1.2.1.69, 1.2.1.8, 1.5.1.12
   H2O + acetaldehyde + NAD(+) <=> 2 H(+) + NADH(2-) + acetate  (intracellular)
   Genes: BYI23_A020160 or BYI23_B006940

7. Acetate:CoA ligase (AMP-forming) (MNXR453_i), EC 6.2.1.1
   diphosphate(3-) + AMP + acetyl-CoA(4-) <=> CoA + acetate + ATP  (intracellular)
   Genes: BYI23_A009340 or BYI23_B010190 or BYI23_D005770 or BYI23_D013080

8. Acetate:CoA ligase (ADP-forming) (MNXR9724_i), EC 6.2.1.13
   CoA + acetate + ATP <=> acetyl-CoA(4-) + ADP + phosphate  (intracellular)
   Genes: BYI23_A009340 or BYI23_B010190 or BYI23_D005770 or BYI23_D013080

9. acetyl-CoA:enzyme N6-(dihydrolipoyl)lysine S-acetyltransferase (MNXR15075_i), EC 2.3.1.12
   dihydrolipoylprotein + acetyl-CoA(4-) <=> CoA + [Dihydrolipoyllysine-residue acetyltransferase] S-acetyldihydrolipoyllysine  (intracellular)
   Genes: BYI23_A009050 or BYI23_D011430 or BYI23_A009040 or BYI23_A009060 or BYI23_A016170 or BYI23_B003530 or BYI23_B014740 or BYI23_D010890 or BYI23_D011410 or BYI23_D011420

10. R03270 (MNXR59470_i), EC 1.2.4.1
   H(+) + [Dihydrolipoyllysine-residue acetyltransferase] S-acetyldihydrolipoyllysine + Thiamine diphosphate <=> 2-Hydroxyethyl-ThPP + Enzyme N6-(lipoyl)lysine  (intracellular)
   Genes: BYI23_A009040 or BYI23_B003530 or BYI23_D011410 or BYI23_D011420 or BYI23_A009050 or BYI23_A009060 or BYI23_A016170 or BYI23_B014740 or BYI23_D010890 or BYI23_D011430

11. pyruvate:thiamin diphosphate acetaldehydetransferase (decarboxylating) (MNXR59103_i), EC 1.2.4.1, 2.2.1.6, 4.1.1.1
   H(+) + H(+) + pyruvate + Thiamine diphosphate <=> CO(2) + 2-Hydroxyethyl-ThPP  (intracellular)
   Genes: BYI23_A009040 or BYI23_B003530 or BYI23_D011410 or BYI23_D011420 or BYI23_A017800 or BYI23_A017810 or BYI23_A026380 or BYI23_B002040 or BYI23_C006860 or BYI23_C007100 or BYI23_A009050 or BYI23_A009060 or BYI23_A016170 or BYI23_B014740 or BYI23_D010890 or BYI23_D011430

12. GTP:oxaloacetate carboxy-lyase (adding GTP;phosphoenolpyruvate-forming) (MNXR55831_i), EC 4.1.1.32
   H(+) + oxaloacetate + GTP <=> CO(2) + GDP(2-) + phosphoenolpyruvate  (intracellular)
   Genes: BYI23_A000150 or BYI23_A006280

13. ITP:oxaloacetate carboxy-lyase (adding ITP; phosphoenolpyruvate-forming) (MNXR57656_i), EC 4.1.1.32, 4.1.1.49
   H(+) + CO(2) + phosphoenolpyruvate + IDP <=> ITP(3-) + oxaloacetate  (intracellular)
   Genes: BYI23_A000150 or BYI23_A006280

14. ATP:oxaloacetate carboxy-lyase (transphosphorylating;phosphoenolpyruvate-forming) (MNXR4383_i), EC 4.1.1.49
   CO(2) + ADP + phosphoenolpyruvate <=> ATP + oxaloacetate  (intracellular)
   Genes: BYI23_A000150 or BYI23_A006280

15. pyruvate:ferredoxin 2-oxidoreductase (CoA-acetylating) (MNXR56605_i), EC 1.2.7.-, 1.2.7.1
   H(+) + CO(2) + reduced ferredoxin + acetyl-CoA(4-) <=> CoA + oxidized ferredoxin + pyruvate  (intracellular)
   Genes: BYI23_A009040 or BYI23_A009050 or BYI23_A009060 or BYI23_A016170 or BYI23_B003530 or BYI23_B014740 or BYI23_D010890 or BYI23_D011410 or BYI23_D011420 or BYI23_D011430

16. ATP:pyruvate 2-O-phosphotransferase (MNXR4545_i), EC 2.7.1.40
   pyruvate + ATP <=> H(+) + ADP + phosphoenolpyruvate  (intracellular)
   Genes: BYI23_A004690 or BYI23_D015370 or BYI23_A015490 or BYI23_A010760

17. 2-phospho-D-glycerate hydro-lyase (phosphoenolpyruvate-forming) (MNXR1898_i), EC 4.2.1.11
   H2O + phosphoenolpyruvate <=> 2-phospho-D-glycerate  (intracellular)
   Genes: BYI23_A017620 or BYI23_C005560 or BYI23_D015360

18. 2-Phospho-D-glycerate 2,3-phosphomutase (MNXR4195_i), EC 5.4.2.1, 5.4.2.4
   3-phospho-D-glycerate <=> 2-phospho-D-glycerate  (intracellular)
   Genes: BYI23_A002040 or BYI23_A003330 or BYI23_A016810 or BYI23_D010010

19. (S)-Lactate:NAD+ oxidoreductase (MNXR3215_i), EC 1.1.1.27
   H(+) + NADH(2-) + pyruvate <=> (S)-lactate + NAD(+)  (intracellular)
   Genes: BYI23_C000630

20. ethanol:NAD+ oxidoreductase (MNXR648_i), EC 1.1.1.1, 1.1.1.6, 1.1.1.71, 1.1.1.78
   H(+) + NADH(2-) + acetaldehyde <=> ethanol + NAD(+)  (intracellular)
   Genes: BYI23_A004960 or BYI23_B006770 or BYI23_C000340 or BYI23_C000650 or BYI23_D007680

21. ethanol:cytochrome c oxidoreductase (MNXR59803_i), EC 1.1.2.8
   2 H(+) + 2 ferrocytochrome c + acetaldehyde <=> 2 ferricytochrome c + ethanol  (intracellular)
   Genes: BYI23_D007680 or BYI23_A004960 or BYI23_B006770 or BYI23_C000340 or BYI23_C000650

22. Ethanol:NADP+ oxidoreductase (MNXR649_i), EC 1.1.1.1, 1.1.1.184, 1.1.1.191, 1.1.1.2, 1.1.1.21, 1.1.1.215, 1.1.1.263, 1.1.1.265, 1.1.1.283, 1.1.1.71, 1.1.1.72, 1.1.1.79, 1.1.1.91
   H(+) + NADPH + acetaldehyde <=> ethanol + NADP(+)  (intracellular)
   Genes: BYI23_A004960 or BYI23_B006770 or BYI23_C000340 or BYI23_C000650 or BYI23_D007680

23. ethanol:cytochrome c oxidoreductase (MNXR61040_i), EC 1.1.2.7
   2 H(+) + 2 a reduced cytochrome cL + acetaldehyde <=> ethanol + 2 Cytochrome cL  (intracellular)
   Genes: BYI23_A004960 or BYI23_B006770 or BYI23_C000340 or BYI23_C000650 or BYI23_D007680

24. enzyme N6-(dihydrolipoyl)lysine:NAD+ oxidoreductase (MNXR60456_i), EC 1.8.1.4
   H(+) + NADH(2-) + Enzyme N6-(lipoyl)lysine <=> dihydrolipoylprotein + NAD(+)  (intracellular)
   Genes: BYI23_A009060 or BYI23_A016170 or BYI23_B014740 or BYI23_D010890 or BYI23_A016180 or BYI23_A016190 or BYI23_B002030 or BYI23_A009040 or BYI23_A009050 or BYI23_B003530 or BYI23_D011410 or BYI23_D011420 or BYI23_D011430

25. D-Fructose-1,6-bisphosphate 1-phosphohydrolase (MNXR39683_i), EC 3.1.3.11
   H2O + D-fructofuranose 1,6-bisphosphate(4-) <=> beta-D-fructofuranose 6-phosphate(2-) + phosphate  (intracellular)
   Genes: BYI23_A006740 or BYI23_B014330

26. alpha-D-Glucose 6-phosphate ketol-isomerase (MNXR35757_i), EC 5.3.1.9
   beta-D-fructofuranose 6-phosphate(2-) <=> alpha-D-glucose 6-phosphate(2-)  (intracellular)
   Genes: BYI23_A012220

27. Protein-N(pai)-phosphohistidine:sugar N(pai)-phosphotransferase (MNXR15133_i), EC 2.7.1.69
   2 H(+) + alpha-D-glucose 6-phosphate(2-) + Protein histidine <=> D-glucopyranose + Protein N(pi)-phospho-L-histidine  (intracellular)
   Genes: BYI23_D006220

28. alpha-D-Glucose 1-phosphate 1,6-phosphomutase (MNXR34277_i), EC 5.4.2.10, 5.4.2.2, 5.4.2.5, 5.4.2.6, 5.4.2.8
   alpha-D-glucose 6-phosphate(2-) <=> alpha-D-glucose 1-phosphate(2-)  (intracellular)
   Genes: BYI23_A020350

29. alpha-D-Glucose 6-phosphate ketol-isomerase (MNXR6501_i), EC 5.1.3.15, 5.3.1.9
   alpha-D-glucose 6-phosphate(2-) <=> beta-D-glucose 6-phosphate(2-)  (intracellular)
   Genes: BYI23_A012220

30. D-glucose-6-phosphate aldose-ketose-isomerase (MNXR31472_i), EC 5.3.1.9
   beta-D-fructofuranose 6-phosphate(2-) <=> beta-D-glucose 6-phosphate(2-)  (intracellular)
   Genes: BYI23_A012220

31. ATP:beta-D-glucose 6-phosphotransferase (MNXR5673_i), EC 2.7.1.1, 2.7.1.2
   H(+) + beta-D-glucose 6-phosphate(2-) + ADP <=> beta-D-glucose + ATP  (intracellular)
   Genes: BYI23_A007240 or BYI23_B007290

32. D-glucose 1-epimerase (MNXR6549_i), EC 5.1.3.3
   beta-D-glucose <=> alpha-D-glucose  (intracellular)
   Genes: BYI23_D007380 or BYI23_D008930

33. ATP:alpha-D-glucose 6-phosphotransferase (MNXR14890_i), EC 2.7.1.1, 2.7.1.2
   H(+) + alpha-D-glucose 6-phosphate(2-) + ADP <=> ATP + alpha-D-glucose  (intracellular)
   Genes: BYI23_A007240 or BYI23_B007290

34. Polyphosphate:D-glucose 6-phosphotransferase (MNXR14977_i), EC 2.7.1.63
   an oligophosphate + alpha-D-glucose <=> an oligophosphate + alpha-D-glucose 6-phosphate(2-)  (intracellular)
   Genes: BYI23_B007290 or BYI23_A007240

35. Polyphosphate:D-glucose 6-phosphotransferase (MNXR14975_i), EC 2.7.1.63
   beta-D-glucose + an oligophosphate <=> an oligophosphate + beta-D-glucose 6-phosphate(2-)  (intracellular)
   Genes: BYI23_B007290 or BYI23_A007240

36. ADP:D-glucose 6-phosphotransferase (MNXR18585_i), EC 2.7.1.147
   H(+) + AMP + beta-D-glucose 6-phosphate(2-) <=> beta-D-glucose + ADP  (intracellular)
   Genes: BYI23_A007240 or BYI23_B007290

37. alpha-D-Glucose 6-phosphate phosphohydrolase (MNXR14892_i), EC 3.1.3.9
   H2O + alpha-D-glucose 6-phosphate(2-) <=> phosphate + alpha-D-glucose  (intracellular)
   Genes: BYI23_A007240 or BYI23_B007290

38. ADP:D-glucose 6-phosphotransferase (MNXR18584_i), EC 2.7.1.147
   H(+) + AMP + alpha-D-glucose 6-phosphate(2-) <=> ADP + alpha-D-glucose  (intracellular)
   Genes: BYI23_A007240 or BYI23_B007290

39. ATP:D-fructose-6-phosphate 1-phosphotransferase (MNXR39694_i), EC 2.7.1.11
   H(+) + D-fructofuranose 1,6-bisphosphate(4-) + ADP <=> ATP + beta-D-fructofuranose 6-phosphate(2-)  (intracellular)
   Genes: BYI23_A006740 or BYI23_B014330

40. ADP:D-fructose-6-phosphate 1-phosphotransferase (MNXR39702_i), EC 2.7.1.146
   H(+) + AMP + D-fructofuranose 1,6-bisphosphate(4-) <=> ADP + beta-D-fructofuranose 6-phosphate(2-)  (intracellular)
   Genes: BYI23_A006740 or BYI23_B014330

41. ATP:3-phospho-D-glycerate 1-phosphotransferase (MNXR4189_i), EC 2.7.2.3
   3-phosphonato-D-glyceroyl phosphate(4-) + ADP <=> 3-phospho-D-glycerate + ATP  (intracellular)
   Genes: BYI23_A004680

Genes: BYI23_A004700, BYI23_B014360, BYI23_D009890, BYI23_A020160, BYI23_B006940, BYI23_A004960, BYI23_B006770, BYI23_C000340, BYI23_C000650, BYI23_D007680, BYI23_A009040, BYI23_B003530, BYI23_D011410, BYI23_D011420, BYI23_A017800, BYI23_A017810, BYI23_A026380, BYI23_B002040, BYI23_C006860, BYI23_C007100, BYI23_A009050, BYI23_A009060, BYI23_A016170, BYI23_B014740, BYI23_D010890, BYI23_D011430, BYI23_A004690, BYI23_D015370, BYI23_A015490, BYI23_A010760, BYI23_A017620, BYI23_C005560, BYI23_D015360, BYI23_A002040, BYI23_A003330, BYI23_A016810, BYI23_D010010, BYI23_A022110, BYI23_A017030, BYI23_A006740, BYI23_B014330, BYI23_D006220, BYI23_A012220, BYI23_A020350, BYI23_A007240, BYI23_B007290, BYI23_D007380, BYI23_D008930, BYI23_A016180, BYI23_A016190, BYI23_B002030, BYI23_A004680, BYI23_A000150, BYI23_A006280, BYI23_A009340, BYI23_B010190, BYI23_D005770, BYI23_D013080, BYI23_C000630